One subsystem of phaeogem Ectocarpus sp6 SP, a genome-scale metabolic model of Ectocarpus: 3 reactions and 25 genes.

- α-D-galactopyranose + ATP ⇌ H+ + α-D-galactose 1-phosphate + ADP in the cytosol. ATP:D-galactose 1-phosphotransferase, encoded by (Ecto_sp6_S_contig51_13589_1) or (Ecto_sp6_S_contig15_4131_1) or (Ecto_sp6_S_contig127_2514_1) or (Ecto_sp6_S_contig2_5824_1) or (Ecto_sp6_S_contig37_10794_1) or (Ecto_sp6_S_contig395_11201_1 and Ecto_sp6_S_contig78_16819_1) or (Ecto_sp6_S_contig18_5172_1) or (Ecto_sp6_S_contig26_7955_1) or (Ecto_sp6_S_contig37_10805_1) or (Ecto_sp6_S_contig37_10802_1) or (Ecto_sp6_S_contig37_10796_1 and Ecto_sp6_S_contig213_6690_1 and Ecto_sp6_S_contig37_10794_1) or (Ecto_sp6_S_contig37_10795_1) or (Ecto_sp6_S_contig37_10805_1 and Ecto_sp6_S_contig37_10794_1 and Ecto_sp6_S_contig213_6690_1 and Ecto_sp6_S_contig15_4131_1 and Ecto_sp6_S_contig51_13589_1 and Ecto_sp6_S_contig37_10801_1 and Ecto_sp6_S_contig37_10796_1) or (Ecto_sp6_S_contig37_10802_1 and Ecto_sp6_S_contig37_10800_1 and Ecto_sp6_S_contig37_10795_1 and Ecto_sp6_S_contig2_5824_1).
- H+ + α-D-galactose 1-phosphate + UTP ⇌ UDP-α-D-galactose + diphosphate in the cytosol. UTP:alpha-D-hexose-1-phosphate uridylyltransferase, encoded by (Ecto_sp6_S_contig280_8506_1 and Ecto_sp6_S_contig173_5026_1) or (Ecto_sp6_S_contig100_726_1) or (Ecto_sp6_S_contig6_14558_1) or (Ecto_sp6_S_contig98_18805_1) or (Ecto_sp6_S_contig173_5026_1) or (Ecto_sp6_S_contig395_11201_1 and Ecto_sp6_S_contig78_16819_1) or (Ecto_sp6_S_contig280_8506_1) or (Ecto_sp6_S_contig156_4303_1).
- UDP-α-D-glucose ⇌ UDP-α-D-galactose in the cytosol. UDPglucose 4-epimerase, encoded by (Ecto_sp6_S_contig90_18340_1) or (Ecto_sp6_S_contig98_18804_1) or (Ecto_sp6_S_contig49_13054_1).

Subsystem: D-galactose detoxification